One subsystem of AGORA2 Escherichia coli KTE127, a genome-scale metabolic model of Escherichia coli KTE127, version 2.01: 18 reactions and 32 genes.

reaction | equation | compartment | EC | gene rule | PMID
3, 4-Dihydroxyphenylethyleneglycol:NAD+ Oxidoreductase | 3,4-Dihydroxymandelaldehyde + H+ + NADH ⇌ 3,4-Dihydroxyphenylethyleneglycol + NAD+ | cytosol | 1.1.1.1 | WP_001362455.1 or A1YE_RS00925 or A1YE_RS18730 or WP_001058802.1 or WP_000645191.1 or A1YE_RS21360 or A1YE_RS13560 or A1YE_RS12660 | -
3-Hydroxyphenylacetate,NADH:oxygen oxidoreductase (3-hydroxylating) | 3-Hydroxyphenylacetate + H+ + NADH + O2 → (3,4-dihydroxyphenyl)acetate + H2O + NAD+ | cytosol | 1.14.13.3 | WP_001175460.1 or A1YE_RS20810 | -
3,4-dihydroxyphenylacetate 2,3-dioxygenase | (3,4-dihydroxyphenyl)acetate + O2 → 5-Carboxymethyl-2-hydroxymuconate semialdehyde + H+ | cytosol | 1.13.11.15 | (A1YE_RS20780 or WP_000516990.1) or (A1YE_RS20780 or WP_000516990.1) | -
4 carboxy 2 hydroxymuconate 6 semialdehyde dehydrogenase | 5-Carboxymethyl-2-hydroxymuconate semialdehyde + H2O + NAD+ → 5-Carboxymethyl-2-hydroxymuconate + 2 H+ + NADH | cytosol | 1.1.1.312 | WP_000723530.1 or A1YE_RS20775 | -
5 carboxymethyl 2 hydroxymuconate delta isomerase | 5-Carboxymethyl-2-hydroxymuconate ⇌ 5-Carboxy-2-oxohept-3-enedioate | cytosol | 5.3.3.10 | A1YE_RS20785 | -
5 carboxy 2 oxohept 3 enedioate decarboxylation | 5-Carboxy-2-oxohept-3-enedioate + H+ → 2-Hydroxyhepta-2-4-dienedioate + CO2 | cytosol | 4.1.1.68 | A1YE_RS20770 | -
2-hydroxyhepta-2,4-diene-1,7-dioate isomerase | 2-Hydroxyhepta-2-4-dienedioate ⇌ 2-Oxohept-3-ene-1,7-dioate | cytosol | 4.1.1.68 | A1YE_RS20770 or WP_000679091.1 | -
2-oxo-hept-3-ene-1,7-dioate hydratase | 2-Oxohept-3-ene-1,7-dioate + H2O → 2,4-Dihydroxyhept-2-enedioate | cytosol | 4.2.1.- | WP_000459750.1 or A1YE_RS20790 | -
2,4-dihydroxyhept-2-ene-1,7-dioic acid aldolase | 2,4-Dihydroxyhept-2-enedioate → Pyruvate + Succinic semialdehyde | cytosol | 4.1.2.52 | A1YE_RS20795 or WP_000431702.1 | -
Arogenate dehydrogenase (NAD+) | L-Arogenate + NAD+ ⇌ CO2 + NADH + L-tyrosine | cytosol | 1.3.1.43 | 1182714.3.3724_10_23.peg | -
2-iminoacetate synthase | S-Adenosyl-L-methionine + NADPH + L-tyrosine ⇌ 5-Deoxyadenosine + H+ + Iminoglycine + L-methionine + NADP+ + p-Cresol | cytosol | - | 1182714.3.269.peg | -
Tyrosine Transaminase | 2-Oxoglutarate + L-tyrosine ⇌ 3-(4-hydroxyphenyl)pyruvate + L-glutamate | cytosol | 2.6.1.1, 2.6.1.5, 2.6.1.57, 2.6.1.9 | 1182714.3.1796_21.peg or 1182714.3.2375_21.peg or 1182714.3.3157_20.peg or 1182714.3.340_16.peg or 1182714.3.3789_21.peg | -
4-Hydroxyphenylpyruvate:oxygen oxidoreductase (decarboxylating) | 2 3-(4-hydroxyphenyl)pyruvate + O2 → 2 4-hydroxyphenylacetate + 2 CO2 | cytosol | - | WP_000815359.1 | -
4-hydroxyphenylacetate,nadh[c]:oxygen oxidoreductase (3-hydroxylating) | 4-hydroxyphenylacetate + H+ + NADH + O2 → (3,4-dihydroxyphenyl)acetate + H2O + NAD+ | cytosol | 1.14.13.3 | A1YE_RS20810 or WP_001175460.1 | -
3-Maleylpyruvate cis-trans-isomerase | Maleylpyruvate ⇌ 3-Fumarylpyruvate | cytosol | - | WP_000861334.1 | -
prephenate dehydrogenase | NAD+ + Prephenate → 3-(4-hydroxyphenyl)pyruvate + CO2 + NADH | cytosol | 1.3.1.12 | 1182714.3.3724_10_23.peg | -
PrephenateNADP+ oxidoreductase(decarboxylating) | NADP+ + Prephenate → 3-(4-hydroxyphenyl)pyruvate + CO2 + NADPH | cytosol | 1.3.1.13 | A1YE_RS06470 | -
ATP:[protein]-L-tyrosine O-phosphotransferase (receptor-type) | ATP + H+ + Protein tyrosine ⇌ Protein Tyrosine Phosphate + ADP | cytosol | - | WP_001323185.1 | -

Genes: 1182714.3.269.peg, WP_001362455.1, A1YE_RS00925, A1YE_RS18730, WP_001058802.1, WP_000645191.1, A1YE_RS21360, A1YE_RS13560, A1YE_RS12660, WP_000815359.1, WP_001175460.1, A1YE_RS20810, WP_000723530.1, A1YE_RS20775, A1YE_RS20770, A1YE_RS20785, A1YE_RS20795, WP_000431702.1, A1YE_RS20780, WP_000516990.1, WP_000679091.1, 1182714.3.3724_10_23.peg, WP_000861334.1, WP_000459750.1, A1YE_RS20790, A1YE_RS06470, WP_001323185.1, 1182714.3.1796_21.peg, 1182714.3.2375_21.peg, 1182714.3.3157_20.peg, 1182714.3.340_16.peg, 1182714.3.3789_21.peg

Subsystem: Tyrosine metabolism